One subsystem of gapfilled_cpd00010_c0 (C-CoMP-STC/GEM-mit1002), a genome-scale metabolic model of an organism or community that the file does not name: 74 reactions and 88 genes.
The model file names no subsystems; reactions are grouped by the subsystem or pathway that their identifiers have in BiGG, VMH, KEGG or MetaCyc, so a group may be only a fragment of its pathway.

- H+ [extracellular] + Fumarate [extracellular] <-> H+ [cytosol] + Fumarate [cytosol]. Transport of dicarboxylates, extracellular (EC 2.A.56.-.-), encoded by 2342.
- 2 H+ [cytosol] + H2 [cytosol] + Ubiquinone-8 [cytosol] -> 2 H+ [extracellular] + Ubiquinol-8 [cytosol]. hydrogenase (ubiquinone-8: 2 protons) (periplasm) (EC 1.18.99.1), encoded by 3728 or 3503.
- Succinate [extracellular] + H+ [extracellular] <-> Succinate [cytosol] + H+ [cytosol]. Transport of succinate, extracellular (EC 2.A.56.-.-), encoded by 2342.
- H2O [cytosol] + ATP [cytosol] + Pb [cytosol] -> ADP [cytosol] + Phosphate [cytosol] + H+ [cytosol] + Pb [extracellular]. Lead (Pb+2) ABC transporter, encoded by 275 or 318.
- PPi [cytosol] + H+ [cytosol] -> PPi [extracellular] + H+ [extracellular]. phosphate ABC transporter permease protein, encoded by 856.
- L-Proline [extracellular] + Na+ [extracellular] <-> L-Proline [cytosol] + Na+ [cytosol]. Na+/Proline-L symporter, encoded by 1236 or 1805.
- H2O [cytosol] + ATP [cytosol] + Cd2+ [cytosol] -> ADP [cytosol] + Phosphate [cytosol] + H+ [cytosol] + Cd2+ [extracellular]. Cadmium-translocating P-type ATPase (EC 3.6.3.3, 3.6.3.46, 3.A.3.-.-), encoded by 275 or 318.
- H+ [extracellular] + K+ [extracellular] + Cd2+ [cytosol] <-> H+ [cytosol] + K+ [cytosol] + Cd2+ [extracellular]. cadminum transport out via antiport, encoded by 1975 or 290 or 3714 or 1974.
- H2O [cytosol] + ATP [cytosol] + Cbl [extracellular] -> ADP [cytosol] + Phosphate [cytosol] + H+ [cytosol] + Cbl [cytosol]. Cob(1)alamin transport via ABC system (periplasm) (EC 3.6.3.33), encoded by 3039 or 1341.
- H+ [extracellular] + Inosine [extracellular] <-> H+ [cytosol] + Inosine [cytosol]. INSt2r, encoded by 1195.
- L-Glutamate [extracellular] + Na+ [extracellular] <-> L-Glutamate [cytosol] + Na+ [cytosol]. Na+/glutamate symport, encoded by 1479.
- L-Glutamate [extracellular] + H+ [extracellular] <-> L-Glutamate [cytosol] + H+ [cytosol]. GLUt2, encoded by 1479 or 1634.
- H+ [extracellular] + Cytidine [extracellular] <-> H+ [cytosol] + Cytidine [cytosol]. Transport of cytidine, extracellular, encoded by 1195.
- Ca2+ [cytosol] + H+ [extracellular] <-> Ca2+ [extracellular] + H+ [cytosol]. calcium transport in/out via proton antiporter (EC 2.A.19.-.-), encoded by 1329 or 813.
- NADH [cytosol] + NADP [cytosol] + 2 H+ [extracellular] <-> NAD [cytosol] + NADPH [cytosol] + 2 H+ [cytosol]. NAD(P) transhydrogenase (periplasm) (EC 1.6.1.1), encoded by 3260 or 3788 or 3786 or 3787.
- H+ [extracellular] + Thymidine [extracellular] <-> H+ [cytosol] + Thymidine [cytosol]. Transport of thymidine, extracellular, encoded by 1195.
- (R)-3-Hydroxybutanoate [extracellular] <-> (R)-3-Hydroxybutanoate [cytosol]. transport of (r)-3-hydroxybutanoate [extraorganism-cytosol](passive), encoded by 1398.
- NH3 [extracellular] <-> NH3 [cytosol]. Ammonia transport via diffusion, encoded by 400 or 1749.
- H2O [cytosol] + ATP [cytosol] + Ni2+ [extracellular] -> ADP [cytosol] + Phosphate [cytosol] + H+ [cytosol] + Ni2+ [cytosol]. nickel transport via ABC system (EC 3.6.3.24, 7.2.2.i), encoded by 2834 or 2836.
- H+ [extracellular] + K+ [extracellular] <-> H+ [cytosol] + K+ [cytosol]. potassium irreversible transport via proton symporter (EC 2.A.37.-.-), encoded by 16 or 15.
- H2O [cytosol] + ATP [cytosol] + Phosphate [extracellular] -> ADP [cytosol] + 2 Phosphate [cytosol] + H+ [cytosol]. phosphate-transporting ATPase (EC 3.6.3.27, 3.A.1.7.-, 7.3.2.1), encoded by 732 or 852 or 854 or 1729 or 853.
- 0.5 O2 [cytosol] + 2.5 H+ [cytosol] + Ubiquinol-8 [cytosol] -> H2O [cytosol] + 2.5 H+ [extracellular] + Ubiquinone-8 [cytosol]. cytochrome oxidase bo3 (ubiquinol-8: 2.5 protons), encoded by 1865 or 3805 or 3808 or (794 and 795) or 3806 or 3807 or ((3727 or 3504) and (3728 or 3503)).
- H+ [extracellular] + Deoxyadenosine [extracellular] <-> H+ [cytosol] + Deoxyadenosine [cytosol]. Transport of deoxyadenosine, extracellular, encoded by 1195.
- H+ [extracellular] + Uridine [extracellular] <-> H+ [cytosol] + Uridine [cytosol]. Uridine permease, encoded by 1195.
- H+ [extracellular] + Palmitate [extracellular] <-> H+ [cytosol] + Palmitate [cytosol]. Hexadecanoate transport via proton symport, encoded by 3769.
- H+ [extracellular] + Deoxycytidine [extracellular] <-> H+ [cytosol] + Deoxycytidine [cytosol]. Transport of deoxycytidine, extracellular, encoded by 3387.
- H+ [extracellular] + Carnitine [extracellular] <-> H+ [cytosol] + Carnitine [cytosol]. L-carnitine outward transport (H+ antiport), encoded by 73.
- H+ [extracellular] + Xylose [extracellular] <-> H+ [cytosol] + Xylose [cytosol]. D-xylose transport in via proton symport, encoded by 3723.
- L-Aspartate [extracellular] + H+ [extracellular] <-> L-Aspartate [cytosol] + H+ [cytosol]. Aspartate-H+ symport, encoded by 1479 or 1634.
- L-Alanine [extracellular] + H+ [extracellular] <-> L-Alanine [cytosol] + H+ [cytosol]. L-alanine transport in via proton symport, encoded by 1441.
- L-Alanine [extracellular] + Na+ [extracellular] <-> L-Alanine [cytosol] + Na+ [cytosol]. Alanine-Sodium symporter, encoded by 1441.
- H+ [extracellular] + XAN [extracellular] <-> H+ [cytosol] + XAN [cytosol]. Xanthine ion-coupled transport (EC 2.A.40.-.-), encoded by 1524.
- H+ [extracellular] + Allantoin [extracellular] <-> H+ [cytosol] + Allantoin [cytosol]. allantoin transport in via proton symport, encoded by 3348.
- H2O [cytosol] + ATP [cytosol] + Heme [extracellular] -> ADP [cytosol] + Phosphate [cytosol] + Heme [cytosol] + H+ [cytosol]. Heme transport via ABC system, encoded by 939 or 937 or 938 or 936.
- H+ [extracellular] + D-Alanine [extracellular] <-> H+ [cytosol] + D-Alanine [cytosol]. D-alanine transport via proton symport (EC 2.A.3.1.-), encoded by 1441.
- H+ [extracellular] + Galactose [extracellular] <-> H+ [cytosol] + Galactose [cytosol]. D-galactose transport in via proton symport, encoded by 3049.
- H+ [extracellular] + Cytosine [extracellular] <-> H+ [cytosol] + Cytosine [cytosol]. cytosine transport in via proton symport, encoded by 3348.
- Glycine [extracellular] + Na+ [extracellular] <-> Glycine [cytosol] + Na+ [cytosol]. glycine transport in via sodium symport (periplasm), encoded by 2309.
- H+ [extracellular] + Thiamin [extracellular] <-> H+ [cytosol] + Thiamin [cytosol]. Thiamine transporter, encoded by 3348.
- H+ [extracellular] + Acetoacetate [extracellular] <-> H+ [cytosol] + Acetoacetate [cytosol]. acetoacetate transport via proton symport, encoded by 2470.
- H+ [extracellular] + Butyrate [extracellular] <-> H+ [cytosol] + Butyrate [cytosol]. Butyrate transport via proton symport, reversible, encoded by 2470.
- H+ [extracellular] + L-Lactate [extracellular] <-> H+ [cytosol] + L-Lactate [cytosol]. L-lactate reversible transport via proton symport, encoded by 2583.
- Phosphate [cytosol] + H+ [cytosol] -> Phosphate [extracellular] + H+ [extracellular]. Inorganic phosphate transporter (EC 2.A.20.-.-), encoded by 856.
- Zn2+ [cytosol] + H+ [extracellular] + K+ [extracellular] <-> Zn2+ [extracellular] + H+ [cytosol] + K+ [cytosol]. ZN2t4, encoded by 1975 or 290 or 3714 or 1974.
- H2O [cytosol] + ATP [cytosol] + Sulfate [extracellular] -> ADP [cytosol] + Phosphate [cytosol] + Sulfate [cytosol] + H+ [cytosol]. sulfate-transporting ATPase (EC 3.6.3.25), encoded by 1842.
- Sulfate [extracellular] + H+ [extracellular] <-> Sulfate [cytosol] + H+ [cytosol]. sulfate transport in via proton symport (EC 2.A.53.-.-), encoded by 678.
- H+ [cytosol] + Na+ [extracellular] <-> H+ [extracellular] + Na+ [cytosol]. Proton sodium antiport, encoded by 3048 or 2494 or ((72 or 3718 or 1947) and 522) or 522 or 504 or 1329 or 813 or 379.
- 2 H+ [cytosol] + Nitrate [cytosol] + Menaquinol 8 [cytosol] <-> H2O [cytosol] + 2 H+ [extracellular] + Nitrite [cytosol] + Menaquinone 8 [cytosol]. Nitrate reductase (Menaquinol-8) (periplasm), encoded by 681 or 679.
- 3 H+ [extracellular] + Nitrate [cytosol] + Cytochrome-C-red [cytosol] <-> H2O [cytosol] + Nitrite [cytosol] + Cytochrome-C-ox [cytosol]. Nitrate reductase cytochrome-c type (2 protons translocated), encoded by 680 or 681 or 679.
- H+ [extracellular] + BET [extracellular] <-> H+ [cytosol] + BET [cytosol]. Glycine betaine transport via proton symport, reversible (EC 2.A.1.6.-), encoded by 73.
- H+ [extracellular] + Myristic acid [extracellular] <-> H+ [cytosol] + Myristic acid [cytosol]. Tetradecanoate transport via proton symport, encoded by 3769.
- Mn2+ [extracellular] + H+ [extracellular] -> Mn2+ [cytosol] + H+ [cytosol]. manganese transport in via proton symport (EC 2.A.55.-.-), encoded by 3070.
- H+ [extracellular] + Guanosine [extracellular] <-> H+ [cytosol] + Guanosine [cytosol]. Guanosine ion-coupled transport, encoded by 1195.
- 2 H+ [cytosol] + Nitrate [cytosol] + Ubiquinol-8 [cytosol] -> H2O [cytosol] + 2 H+ [extracellular] + Nitrite [cytosol] + Ubiquinone-8 [cytosol]. Nitrate reductase (Ubiquinol-8) (periplasm) (EC 1.7.99.4), encoded by 681.
- H2O [cytosol] + ATP [cytosol] + Hg2+ [cytosol] -> ADP [cytosol] + Phosphate [cytosol] + H+ [cytosol] + Hg2+ [extracellular]. Mercury (Hg+2) ABC transporter (periplasm), encoded by 275 or 318.
- D-Glucose [extracellular] + Phosphoenolpyruvate [cytosol] <-> Pyruvate [cytosol] + D-glucose-6-phosphate [cytosol]. D-glucose transport via PEP:Pyr PTS, encoded by 803.
- Phosphate [extracellular] + 3 Na+ [extracellular] <-> Phosphate [cytosol] + 3 Na+ [cytosol]. phosphate transport in/out via three Na+ symporter (EC 2.A.58.-.-), encoded by 3406 or 3165.
- 0.5 O2 [cytosol] + 2 H+ [cytosol] + Menaquinol 8 [cytosol] -> H2O [cytosol] + 2 H+ [extracellular] + Menaquinone 8 [cytosol]. cytochrome oxidase bd (menaquinol-8: 2 protons) (periplasm), encoded by 3728 or 3503 or 795 or 3808 or 3806 or 794 or 3727 or 3504 or 1865 or 3805 or 3807.
- 0.5 O2 [cytosol] + 6 H+ [cytosol] + 2 Cytochrome c2+ [cytosol] -> H2O [cytosol] + 4 H+ [extracellular] + 2 Cytochrome c3+ [cytosol]. cytochrome-c oxidase (H+/e- = 2) (EC 1.9.3.1), encoded by (4028 or 3913) and (4027 or 3914) and (3911 or 4028).
- H2O [cytosol] + ATP [cytosol] + Vitamin B12 [extracellular] -> ADP [cytosol] + Phosphate [cytosol] + H+ [cytosol] + Vitamin B12 [cytosol]. Vitamin ABC transport, encoded by 3039 or 1341.
- H+ [extracellular] + Choline [extracellular] <-> H+ [cytosol] + Choline [cytosol]. choline transport via proton symport (periplasm), encoded by 73 or 3219.
- H+ [extracellular] + Uracil [extracellular] <-> H+ [cytosol] + Uracil [cytosol]. Uracil permease (EC 2.A.40.-.-), encoded by 3348.
- H+ [extracellular] + ocdca [extracellular] <-> H+ [cytosol] + ocdca [cytosol]. Octadecanoate transport via proton symport, encoded by 3769.
- K+ [extracellular] <-> K+ [cytosol]. Potassium uptake (EC 1.A.1.-.-), encoded by 1534 or 3234 or 2407 or 1692 or 3632.
- H+ [extracellular] + Adenine [extracellular] <-> H+ [cytosol] + Adenine [cytosol]. adenine transport in via proton symport, encoded by 1195.
- H2O [cytosol] + ATP [cytosol] + Calomide [extracellular] -> ADP [cytosol] + Phosphate [cytosol] + H+ [cytosol] + Calomide [cytosol]. Adenosylcobalamin transport via ABC system (periplasm) (EC 3.6.3.33), encoded by 1341 or 3039.
- H2O [cytosol] -> H2O [extracellular]. H2Ot5, no gene assigned.
- H2O [cytosol] + ATP [cytosol] + Mg [extracellular] -> ADP [cytosol] + Phosphate [cytosol] + H+ [cytosol] + Mg [cytosol]. Mg2+-importing ATPase (EC 3.6.3.2, 7.2.2.m), no gene assigned.
- H2O [cytosol] + ATP [cytosol] + fe3 [extracellular] -> ADP [cytosol] + Phosphate [cytosol] + H+ [cytosol] + fe3 [cytosol]. ATP phosphohydrolase (ferric-ion-transporting) (EC 3.6.3.30, 7.2.2.e), no gene assigned.
- O2 [extracellular] <-> O2 [cytosol]. O2 transport via diffusion, no gene assigned.
- Methanol [extracellular] <-> Methanol [cytosol]. Methanol diffusion, no gene assigned.
- CO2 [extracellular] <-> CO2 [cytosol]. CO2 transporter via diffusion, no gene assigned.
- H2O [cytosol] + ATP [cytosol] + Cu2+ [extracellular] -> ADP [cytosol] + Phosphate [cytosol] + Cu2+ [cytosol] + H+ [cytosol]. Copper transport via ABC system, encoded by 2054 or 275 or 318.
- H2O [cytosol] + ATP [cytosol] + Cu2+ [cytosol] -> ADP [cytosol] + Phosphate [cytosol] + Cu2+ [extracellular] + H+ [cytosol]. Copper-transporting ATPase (EC 3.6.3.-, 3.6.3.4, 3.A.3.-.-), encoded by 2054 or 275 or 318.

Subsystem: Transport